Pentose phosphate pathway in Helicobacter pylori ELS37
Subsystem of 1055527.3 (emmamglass/PATHGENN), a genome-scale metabolic model of Helicobacter pylori ELS37. It holds 14 reactions and 14 genes.
The model file names no subsystems; reactions are grouped by the subsystem or pathway that their identifiers have in BiGG, VMH, KEGG or MetaCyc, so a group may be only a fragment of its pathway.
Gene identifiers with a prefix, such as hpe:HPELS_03700, appear to be sequence matches in KEGG and can belong to other species.

reaction | equation | compartment | EC | gene rule | PMID
5-phosphoribose isomerase | ribose-5-phosphate <-> D-Ribulose5-phosphate | cytosol | 5.3.1.6 | hpe:HPELS_03700 | -
Phosphogluconate Dehydrogenase (Decarboxylating) | NADP + 6-Phospho-D-gluconate <-> NADPH + CO2 + D-Ribulose5-phosphate | cytosol | 1.1.1.351, 1.1.1.44 | snu:SPNA45_01674 | -
Erythrose-4-Phosphate Epimerase | D-Ribulose5-phosphate <-> D-Xylulose5-phosphate | cytosol | 5.1.3.1 | hpe:HPELS_07985 | -
Transketolase | D-Xylulose5-phosphate + alpha-D-Ribose 5-phosphate <-> Glyceraldehyde3-phosphate + Sedoheptulose7-phosphate | cytosol | 2.2.1.1 | hpe:HPELS_04965 | -
D-Fructose 6-phosphate:D-glyceraldehyde-3-phosphate glycolaldehyde transferase | D-Xylulose5-phosphate + D-Erythrose4-phosphate <-> 6-O-phosphonato-beta-D-fructofuranose + Glyceraldehyde3-phosphate | cytosol | 2.2.1.1 | hpe:HPELS_04965 | -
Transaldolase | Glyceraldehyde3-phosphate + Sedoheptulose7-phosphate <-> D-fructose-6-phosphate + D-Erythrose4-phosphate | cytosol | 2.2.1.2 | hpe:HPELS_07705 | -
2-Dehydro-3-Deoxy-D-Gluconate-6-Phosphate D-Glyceraldehyde-3-Phosphate-Lyase | 2-Keto-3-deoxy-6-phosphogluconate <-> Pyruvate + Glyceraldehyde3-phosphate | cytosol | 4.1.2.-, 4.1.2.14 | hpe:HPELS_01185 | -
2-Deoxy-D-Ribose-5-Phosphate Acetaldehyde-Lyase (D-Glyceraldehyde-3-Phosphate-Forming) | deoxyribose-5-phosphate <-> Acetaldehyde + Glyceraldehyde3-phosphate | cytosol | 4.1.2.4 | tid:Thein_0176 | -
5-phosphoribose pyrophosphorylase | ATP + ribose-5-phosphate <-> AMP + H+ + PRPP | cytosol | 2.7.6.1 | hpy:HP0742 | -
Phosphoglucomutase | Ribose 1-phosphate <-> alpha-D-Ribose 5-phosphate | cytosol | 5.4.2.2, 5.4.2.7 | hpe:HPELS_06625 or stur:STURON_00823 or hpe:HPELS_06115 | -
6-phosphoglucose dehydrogenase | NADP + beta-D-Glucose 6-phosphate <-> 6-phospho-D-glucono-1-5-lactone + NADPH + H+ | cytosol | 1.1.1.49 | hpe:HPELS_01175 | -
6-Phosphogluconolactonase | H2O + 6-phospho-D-glucono-1-5-lactone <-> H+ + 6-Phospho-D-gluconate | cytosol | 3.1.1.31 | hpe:HPELS_01170 | -
6-Phospho-D-gluconate hydro-lyase(2-dehydro-3-deoxy-6-phospho-D-gluconate-forming) | 6-Phospho-D-gluconate -> 2-Dehydro-3-deoxy-D-galactonate 6-phosphate + H2O | cytosol | 4.2.1.12 | hpe:HPELS_01180 | -
2-Deoxy-D-ribose 1-phosphate 1,5-phosphomutase | deoxyribose-1-phosphate <-> deoxyribose-5-phosphate | cytosol | 5.4.2.7 | hpe:HPELS_06115 | -

Genes: hpe:HPELS_04965, hpe:HPELS_07705, hpe:HPELS_03700, hpy:HP0742, hpe:HPELS_01185, hpe:HPELS_06625, stur:STURON_00823, hpe:HPELS_06115, hpe:HPELS_01180, snu:SPNA45_01674, hpe:HPELS_07985, hpe:HPELS_01175, hpe:HPELS_01170, tid:Thein_0176